One subsystem of AGORA2 Anaerostipes nov ERR2221209, a genome-scale metabolic model of Anaerostipes nov ERR2221209, version 2.01: 10 reactions and 13 genes.

- D-Erythrose 4-phosphate + H2O + Phosphoenolpyruvate → 2-Dehydro-3-deoxy-D-arabino-heptonate 7-phosphate + phosphate in the cytosol. 3-deoxy-D-arabino-heptulosonate 7-phosphate synthetase (EC 4.1.2.15), encoded by ERR2221209.contigs.RAST.CDS.3580 and unknown gene and ERR2221209.contigs.RAST.CDS.1197.
- 2-Dehydro-3-deoxy-D-arabino-heptonate 7-phosphate → 3-Dehydroquinate + phosphate in the cytosol. 3-dehydroquinate synthase (EC 4.2.3.4), encoded by ERR2221209.contigs.RAST.CDS.3069.
- 3-Dehydroquinate → 3-Dehydroshikimate + H2O in the cytosol. 3-dehydroquinate dehydratase, irreversible (EC 4.2.1.10), encoded by ERR2221209.contigs.RAST.CDS.2772.
- 3-Dehydroshikimate + H+ + NADPH ⇌ NADP+ + Shikimate in the cytosol. shikimate dehydrogenase (EC 1.1.1.25), encoded by ERR2221209.contigs.RAST.CDS.2774 or ERR2221209.contigs.RAST.CDS.631.
- ATP + Shikimate → ADP + H+ + Shikimate 5-phosphate in the cytosol. shikimate kinase (EC 2.7.1.71), encoded by ERR2221209.contigs.RAST.CDS.1174 or ERR2221209.contigs.RAST.CDS.934.
- Phosphoenolpyruvate + Shikimate 5-phosphate ⇌ 5-O-(1-Carboxyvinyl)-3-phosphoshikimate + phosphate in the cytosol. 3-phosphoshikimate 1-carboxyvinyltransferase (EC 2.5.1.19), encoded by ERR2221209.contigs.RAST.CDS.787.
- 5-O-(1-Carboxyvinyl)-3-phosphoshikimate → chorismate + phosphate in the cytosol. chorismate synthase (EC 4.2.3.5), encoded by ERR2221209.contigs.RAST.CDS.1690.
- L-Arogenate + Oxaloacetate ⇌ L-aspartate + Prephenate in the cytosol. L-arogenate:2-oxoglutarate aminotransferase (EC 2.6.1.57), encoded by ERR2221209.contigs.RAST.CDS.2688.
- H+ + Prephenate → CO2 + H2O + keto-phenylpyruvate in the cytosol. prephenate dehydratase (EC 4.2.1.51), encoded by ERR2221209.contigs.RAST.CDS.2985.
- 2-Oxoglutarate + L-phenylalanine ⇌ L-glutamate + keto-phenylpyruvate in the cytosol. Phenylalanine Transaminase (EC 2.6.1.1, 2.6.1.42, 2.6.1.5, 2.6.1.57, 2.6.1.58, 2.6.1.9), encoded by ERR2221209.contigs.RAST.CDS.2688 or (unknown gene and ERR2221209.contigs.RAST.CDS.2689).

Genes: ERR2221209.contigs.RAST.CDS.1690, ERR2221209.contigs.RAST.CDS.3580, ERR2221209.contigs.RAST.CDS.1197, ERR2221209.contigs.RAST.CDS.3069, ERR2221209.contigs.RAST.CDS.2772, ERR2221209.contigs.RAST.CDS.2688, ERR2221209.contigs.RAST.CDS.2689, ERR2221209.contigs.RAST.CDS.2985, ERR2221209.contigs.RAST.CDS.787, ERR2221209.contigs.RAST.CDS.2774, ERR2221209.contigs.RAST.CDS.631, ERR2221209.contigs.RAST.CDS.1174, ERR2221209.contigs.RAST.CDS.934

Subsystem: Phenylalanine metabolism